Cardiolipin Biosynthesis CL(22:5(4Z,7Z,10Z,13Z,16Z)/18:0/18:2(9Z,12Z)/20:2(11Z,14Z)) (SMP0319289)

Organism: Mus musculus
Category: Metabolite Pathway / Metabolic

Summary:
Cardiolipin (CL) is an important component of the inner mitochondrial membrane where it constitutes about 20% of the total lipid composition. It is essential for the optimal function of numerous enzymes that are involved in mitochondrial energy metabolism (Wikipedia). Cardiolipin biosynthesis occurs mainly in the mitochondria, but there also exists an alternative synthesis route for CDP-diacylglycerol that takes place in the endoplasmic reticulum. This second route may supplement this pathway. All membrane-localized enzymes are coloured dark green in the image. First, dihydroxyacetone phosphate (or glycerone phosphate) from glycolysis is used by the cytosolic enzyme glycerol-3-phosphate dehydrogenase [NAD(+)] to synthesize sn-glycerol 3-phosphate. Second, the mitochondrial outer membrane enzyme glycerol-3-phosphate acyltransferase esterifies an acyl-group to the sn-1 position of sn-glycerol 3-phosphate to form 1-acyl-sn-glycerol 3-phosphate (lysophosphatidic acid or LPA). Third, the enzyme 1-acyl-sn-glycerol-3-phosphate acyltransferase converts LPA into phosphatidic acid (PA or 1,2-diacyl-sn-glycerol 3-phosphate) by esterifying an acyl-group to the sn-2 position of the glycerol backbone. PA is then transferred to the inner mitochondrial membrane to continue cardiolipin synthesis. Fourth, magnesium-dependent phosphatidate cytidylyltransferase catalyzes the conversion of PA into CDP-diacylglycerol. Fifth, CDP-diacylglycerol--glycerol-3-phosphate 3-phosphatidyltransferase synthesizes phosphatidylglycerophosphate (PGP). Sixth, phosphatidylglycerophosphatase and protein-tyrosine phosphatase dephosphorylates PGP to form phosphatidylglycerol (PG). Last, cardiolipin synthase catalyzes the synthesis of cardiolipin by transferring a phosphatidyl group from a second CDP-diacylglycerol to PG. It requires a divalent metal cation cofactor.

Proteins:
Glycerol-3-phosphate dehydrogenase [NAD(+)], cytoplasmic (Gpd1, P13707); Glycerol-3-phosphate dehydrogenase [NAD(+)], cytoplasmic (Gpd1, Q5DTS5); 1-Acyl-sn-glycerol-3-phosphate acyltransferase epsilon (Agpat5, Q9D1E8); 1-acyl-sn-glycerol-3-phosphate acyltransferase epsilon (Agpat5, Q8CGN6); Phosphatidate cytidylyltransferase 2 (Cds2, Q99L43); Phosphatidate cytidylyltransferase 2 (Cds2, Q6NSU1); CDP-diacylglycerol--glycerol-3-phosphate 3-phosphatidyltransferase, mitochondrial (Pgs1, Q8BHF7); CDP-diacylglycerol--glycerol-3-phosphate 3-phosphatidyltransferase, mitochondrial (Pgs1, Q8R4R7); Phosphatidylglycerophosphatase and protein-tyrosine phosphatase 1 (Ptpmt1, Q66GT5); Phosphatidylglycerophosphatase and protein-tyrosine phosphatase 1 (Ptpmt1, Q9D622); Glycerol-3-phosphate acyltransferase; Cardiolipin synthase

Genes in the diagram:
Gpam, Crls1

Metabolites:
CDP-DG(22:5(4Z,7Z,10Z,13Z,16Z)/18:0); Coenzyme A; Cytidine monophosphate; Cytidine triphosphate; Dihydroxyacetone phosphate; Glycerol 3-phosphate; Hydrogen Ion; LysoPA(22:5(4Z,7Z,10Z,13Z,16Z)/0:0); NAD; NADH; Osbondoyl-CoA; PA(22:5(4Z,7Z,10Z,13Z,16Z)/18:0); PG(16:0/16:0); PGP(22:5(4Z,7Z,10Z,13Z,16Z)/18:0); Phosphate; Pyrophosphate; Stearoyl-CoA; Water

Reactions among these elements:
1. Dihydroxyacetone phosphate + NADH => Glycerol 3-phosphate + NAD; enzyme: Glycerol-3-phosphate dehydrogenase [NAD(+)], cytoplasmic (Gpd1)
2. Osbondoyl-CoA + Glycerol 3-phosphate => Coenzyme A + LysoPA(22:5(4Z,7Z,10Z,13Z,16Z)/0:0); enzyme: Glycerol-3-phosphate acyltransferase (Gpam)
3. LysoPA(22:5(4Z,7Z,10Z,13Z,16Z)/0:0) + Stearoyl-CoA => PA(22:5(4Z,7Z,10Z,13Z,16Z)/18:0) + Coenzyme A; enzyme: 1-Acyl-sn-glycerol-3-phosphate acyltransferase epsilon (Agpat5)
4. Cytidine triphosphate + PA(22:5(4Z,7Z,10Z,13Z,16Z)/18:0) => Pyrophosphate + CDP-DG(22:5(4Z,7Z,10Z,13Z,16Z)/18:0); enzyme: Phosphatidate cytidylyltransferase 2 (Cds2)
5. CDP-DG(22:5(4Z,7Z,10Z,13Z,16Z)/18:0) + Glycerol 3-phosphate => PGP(22:5(4Z,7Z,10Z,13Z,16Z)/18:0) + Cytidine monophosphate; enzyme: CDP-diacylglycerol--glycerol-3-phosphate 3-phosphatidyltransferase, mitochondrial (Pgs1)

References:
PMID 3027100, PMID 3755721, PMID 3015943, PMID 1721057, PMID 16682971, PMID 16141072